Arginine and proline metabolism,2-Oxocarboxylic acid metabolism,MetaCyc:L-arginine biosynthesis II (acetyl cycle),MetaCyc:L-ornithine biosynthesis I in Arabidopsis thaliana
Subsystem of ArabidopsisCoreModel (emilpaulitz/PCM), a genome-scale metabolic model of Arabidopsis thaliana. It holds 4 reactions and 6 genes.

1. N2-Acetyl-L-ornithine:2-oxoglutarate aminotransferase (R02283), EC 2.6.1.11
   H+ + 2-Oxoglutarate + N-Acetylornithine <=> L-Glutamate + N-Acetyl-L-glutamate 5-semialdehyde  (chloroplast)
   Genes: WIN1 [At1g80600]
   KEGG R02283

2. N-acetyl-L-glutamate-5-semialdehyde:NADP+ 5-oxidoreductase (phosphrylating) (R03443), EC 1.2.1.38
   H+ + Orthophosphate + Nicotinamide adenine dinucleotide phosphate + N-Acetyl-L-glutamate 5-semialdehyde <=> Nicotinamide adenine dinucleotide phosphate - reduced + N-Acetyl-L-glutamate 5-phosphate  (chloroplast)
   Genes: AT2G19940 [At2g19940]
   KEGG R03443

3. ATP:N-acetyl-L-glutamate 5-phosphotransferase (R02649), EC 2.7.2.8
   H+ + Adenosine triphosphate + N-Acetyl-L-glutamate <=> Adenosine diphosphate + N-Acetyl-L-glutamate 5-phosphate  (chloroplast)
   Genes: NAGK [At3g57560]
   KEGG R02649

4. acetyl-CoA:L-glutamate N-acetyltransferase (R00259), EC 2.3.1.1
   H+ + L-Glutamate + [FA0705] CoA 2:0 [Acetyl coenzyme A] <=> Coenzyme A + N-Acetyl-L-glutamate  (chloroplast)
   Genes: NAGS1 [At2g22910] or AT2G37500 [At2g37500] or NAGS2 [At4g37670]
   KEGG R00259

Genes: WIN1, NAGK, AT2G19940, NAGS1, AT2G37500, NAGS2